Pathway: Biosynthesis of secondary metabolites - Halorhodospira halophila (part 2 of 3)
KEGG pathway hha01110
Organism: Halorhodospira halophila (Prokaryotes > Bacteria > other Gammaproteobacteria > Halorhodospira)
Projected from a reference pathway through KEGG orthologs, so not all of it need apply to this organism.

[Spirilloxanthin biosynthesis, bacteria, lycopene => spirilloxanthin (module M01039, complete in this genome)]
3) 3,4-Dehydrorhodopin <=> Anhydrorhodovibrin. 3,4-Dehydrorhodopin + S-Adenosyl-L-methionine <=> Anhydrorhodovibrin + S-Adenosyl-L-homocysteine (R07521, EC 2.1.1.210). Catalysed by demethylspheroidene O-methyltransferase: Hhal_1612.
4) Anhydrorhodovibrin <=> Rhodovibrin. Anhydrorhodovibrin + H2O <=> Rhodovibrin (R07522, EC 4.2.1.131). Catalysed by carotenoid 1,2-hydratase: Hhal_1615.
5) Rhodovibrin <=> Hydroxyspirilloxanthin (R07523, EC 1.3.99.27). Catalysed by 1-hydroxycarotenoid 3,4-desaturase: Hhal_1614.
6) Hydroxyspirilloxanthin <=> Spirilloxanthin. Hydroxyspirilloxanthin + S-Adenosyl-L-methionine <=> Spirilloxanthin + S-Adenosyl-L-homocysteine (R07524, EC 2.1.1.210). Catalysed by demethylspheroidene O-methyltransferase: Hhal_1612.

[Leucine biosynthesis, 2-oxoisovalerate => 2-oxoisocaproate (module M00432, complete in this genome)]
1) 3-Methyl-2-oxobutanoic acid + Acetyl-CoA <=> alpha-Isopropylmalate. alpha-Isopropylmalate + CoA <=> Acetyl-CoA + 3-Methyl-2-oxobutanoic acid + H2O (R01213, EC 2.3.3.13). Catalysed by 2-isopropylmalate synthase: Hhal_0690.
2) alpha-Isopropylmalate <=> (2R,3S)-3-Isopropylmalate. alpha-Isopropylmalate <=> 2-Isopropylmaleate + H2O (R03968, EC 4.2.1.33). Catalysed by 3-isopropylmalate/(R)-2-methylmalate dehydratase large subunit: Hhal_1812; 3-isopropylmalate/(R)-2-methylmalate dehydratase small subunit: Hhal_1811. Then: (2R,3S)-3-Isopropylmalate <=> 2-Isopropylmaleate + H2O (R04001, EC 4.2.1.33). Catalysed by 3-isopropylmalate/(R)-2-methylmalate dehydratase large subunit: Hhal_1812; 3-isopropylmalate/(R)-2-methylmalate dehydratase small subunit: Hhal_1811.
3) (2R,3S)-3-Isopropylmalate => 4-Methyl-2-oxopentanoate. (2R,3S)-3-Isopropylmalate + NAD+ <=> (2S)-2-Isopropyl-3-oxosuccinate + NADH + H+ (R04426, EC 1.1.1.85). Catalysed by 3-isopropylmalate dehydrogenase: Hhal_1810. Then: 4-Methyl-2-oxopentanoate + CO2 <=> (2S)-2-Isopropyl-3-oxosuccinate (R01652). Non-enzymatic.

[C10-C20 isoprenoid biosynthesis, bacteria (module M00364, complete in this genome)]
1) Dimethylallyl diphosphate + Isopentenyl diphosphate <=> Geranyl diphosphate. Dimethylallyl diphosphate + Isopentenyl diphosphate <=> Diphosphate + Geranyl diphosphate (R01658, EC 2.5.1.1). Catalysed by farnesyl diphosphate synthase: Hhal_1985; geranylgeranyl diphosphate synthase, type II: Hhal_1613.
2) Geranyl diphosphate + Isopentenyl diphosphate <=> trans,trans-Farnesyl diphosphate. Geranyl diphosphate + Isopentenyl diphosphate <=> Diphosphate + trans,trans-Farnesyl diphosphate (R02003, EC 2.5.1.10). Catalysed by farnesyl diphosphate synthase: Hhal_1985; geranylgeranyl diphosphate synthase, type II: Hhal_1613.
3) trans,trans-Farnesyl diphosphate + Isopentenyl diphosphate <=> Geranylgeranyl diphosphate. trans,trans-Farnesyl diphosphate + Isopentenyl diphosphate <=> Diphosphate + Geranylgeranyl diphosphate (R02061, EC 2.5.1.29). Catalysed by geranylgeranyl diphosphate synthase, type II: Hhal_1613.

[Cysteine biosynthesis, serine => cysteine (module M00021, complete in this genome)]
1) L-Serine <=> O-Acetyl-L-serine. L-Serine + Acetyl-CoA <=> O-Acetyl-L-serine + CoA (R00586, EC 2.3.1.30). Catalysed by serine O-acetyltransferase: Hhal_1794.
2) O-Acetyl-L-serine + Hydrogen sulfide <=> L-Cysteine. O-Acetyl-L-serine + Hydrogen sulfide <=> L-Cysteine + Acetate (R00897, EC 2.5.1.47). Catalysed by cysteine synthase: Hhal_0556, Hhal_1694.

[Menaquinone biosynthesis, chorismate (+ polyprenyl-PP) => menaquinol (module M00116, partly present)]
1) Chorismate <=> Isochorismate (R01717, EC 5.4.4.2). Catalysed by menaquinone-specific isochorismate synthase: Hhal_1126.
2) Isochorismate <=> 2-Succinyl-5-enolpyruvyl-6-hydroxy-3-cyclohexene-1-carboxylate. Isochorismate + 2-Oxoglutarate <=> 2-Succinyl-5-enolpyruvyl-6-hydroxy-3-cyclohexene-1-carboxylate + CO2 (R08165, EC 2.2.1.9). Catalysed by 2-succinyl-5-enolpyruvyl-6-hydroxy-3-cyclohexene-1-carboxylate synthase: Hhal_1127.
3) 2-Succinyl-5-enolpyruvyl-6-hydroxy-3-cyclohexene-1-carboxylate <=> (1R,6R)-6-Hydroxy-2-succinylcyclohexa-2,4-diene-1-carboxylate. 2-Succinyl-5-enolpyruvyl-6-hydroxy-3-cyclohexene-1-carboxylate <=> (1R,6R)-6-Hydroxy-2-succinylcyclohexa-2,4-diene-1-carboxylate + Pyruvate (R08166, EC 4.2.99.20). Catalysed by 2-succinyl-6-hydroxy-2,4-cyclohexadiene-1-carboxylate synthase: Hhal_1128.
4) (1R,6R)-6-Hydroxy-2-succinylcyclohexa-2,4-diene-1-carboxylate <=> 2-Succinylbenzoate. 2-Succinylbenzoate + H2O <=> (1R,6R)-6-Hydroxy-2-succinylcyclohexa-2,4-diene-1-carboxylate (R04031, EC 4.2.1.113). Catalysed by o-succinylbenzoate synthase: Hhal_1130.
5) 2-Succinylbenzoate <=> 2-Succinylbenzoyl-CoA. ATP + 2-Succinylbenzoate + CoA <=> AMP + Diphosphate + 2-Succinylbenzoyl-CoA (R04030, EC 6.2.1.26). Catalysed by o-succinylbenzoate---CoA ligase: Hhal_1131.
6) 2-Succinylbenzoyl-CoA <=> 1,4-Dihydroxy-2-naphthoyl-CoA. 2-Succinylbenzoyl-CoA <=> 1,4-Dihydroxy-2-naphthoyl-CoA + H2O (R07263, EC 4.1.3.36). Catalysed by naphthoate synthase: Hhal_1129.
7) 1,4-Dihydroxy-2-naphthoyl-CoA <=> 1,4-Dihydroxy-2-naphthoate. Reaction R07262. No gene is listed for this step.
8) 1,4-Dihydroxy-2-naphthoate + all-trans-Polyprenyl diphosphate <=> Demethylmenaquinol. all-trans-Polyprenyl diphosphate + 1,4-Dihydroxy-2-naphthoate <=> Demethylmenaquinol + Diphosphate + CO2 (R10757, EC 2.5.1.74). Catalysed by 1,4-dihydroxy-2-naphthoate polyprenyltransferase: Hhal_1173.
9) Demethylmenaquinol <=> Menaquinol. Demethylmenaquinol + S-Adenosyl-L-methionine <=> Menaquinol + S-Adenosyl-L-homocysteine (R09736, EC 2.1.1.163). Catalysed by demethylmenaquinone methyltransferase / 2-methoxy-6-polyprenyl-1,4-benzoquinol methylase: Hhal_1205.

[Lysine biosynthesis, DAP aminotransferase pathway, aspartate => lysine (module M00527, partly present)]
1) L-Aspartate <=> 4-Phospho-L-aspartate. Reaction R00480 (Hhal_1652), as in step 1 of module M00018.
2) 4-Phospho-L-aspartate <=> L-Aspartate 4-semialdehyde. Reaction R02291 (Hhal_1808), as in step 2 of module M00018.
3) L-Aspartate 4-semialdehyde <=> (2S,4S)-4-Hydroxy-2,3,4,5-tetrahydrodipicolinate. L-Aspartate 4-semialdehyde + Pyruvate <=> (2S,4S)-4-Hydroxy-2,3,4,5-tetrahydrodipicolinate + H2O (R10147, EC 4.3.3.7). Catalysed by 4-hydroxy-tetrahydrodipicolinate synthase: Hhal_2198.
4) (2S,4S)-4-Hydroxy-2,3,4,5-tetrahydrodipicolinate <=> 2,3,4,5-Tetrahydrodipicolinate. 2,3,4,5-Tetrahydrodipicolinate + NAD+ + H2O <=> (2S,4S)-4-Hydroxy-2,3,4,5-tetrahydrodipicolinate + NADH + H+ (R04198, EC 1.17.1.8). Catalysed by 4-hydroxy-tetrahydrodipicolinate reductase: Hhal_1474. Alternatively: 2,3,4,5-Tetrahydrodipicolinate + NADP+ + H2O <=> (2S,4S)-4-Hydroxy-2,3,4,5-tetrahydrodipicolinate + NADPH + H+ (R04199, EC 1.17.1.8). Catalysed by 4-hydroxy-tetrahydrodipicolinate reductase: Hhal_1474.
5) 2,3,4,5-Tetrahydrodipicolinate <=> LL-2,6-Diaminoheptanedioate. Reaction R07613. No gene is listed for this step.
6) LL-2,6-Diaminoheptanedioate <=> meso-2,6-Diaminoheptanedioate (R02735, EC 5.1.1.7). Catalysed by diaminopimelate epimerase: Hhal_1200.
7) meso-2,6-Diaminoheptanedioate <=> L-Lysine. meso-2,6-Diaminoheptanedioate <=> L-Lysine + CO2 (R00451, EC 4.1.1.20). Catalysed by diaminopimelate decarboxylase: Hhal_1199, Hhal_1565.

[Ornithine-ammonia cycle (module M00978, partly present)]
1) Ammonia <=> L-Glutamine. ATP + L-Glutamate + Ammonia <=> ADP + Orthophosphate + L-Glutamine (R00253, EC 6.3.1.2). Catalysed by glutamine synthetase: Hhal_1217, Hhal_1582.
2) L-Glutamine <=> Carbamoyl phosphate. 2 ATP + L-Glutamine + HCO3- + H2O <=> 2 ADP + Orthophosphate + L-Glutamate + Carbamoyl phosphate (R00575, EC 6.3.5.5). Catalysed by carbamoyl-phosphate synthase large subunit: Hhal_1775; carbamoyl-phosphate synthase small subunit: Hhal_1776.
3) Carbamoyl phosphate <=> L-Citrulline. Carbamoyl phosphate + L-Ornithine <=> Orthophosphate + L-Citrulline (R01398, EC 2.1.3.3). Catalysed by ornithine carbamoyltransferase: Hhal_0726.
4) L-Citrulline <=> N-(L-Arginino)succinate. ATP + L-Citrulline + L-Aspartate <=> AMP + Diphosphate + N-(L-Arginino)succinate (R01954, EC 6.3.4.5). Catalysed by argininosuccinate synthase: Hhal_0725.
5) N-(L-Arginino)succinate <=> L-Arginine. N-(L-Arginino)succinate <=> Fumarate + L-Arginine (R01086, EC 4.3.2.1). Catalysed by argininosuccinate lyase: Hhal_1024.
6) L-Arginine <=> CO2 + Ammonia. Reaction R13308. No gene is listed for this step.

[Pantothenate biosynthesis, valine/L-aspartate => pantothenate (module M00119, partly present)]
1) L-Valine <=> 3-Methyl-2-oxobutanoic acid. Reaction R01214 (Hhal_2349), as in step 5 of module M00019.
2) 3-Methyl-2-oxobutanoic acid <=> 2-Dehydropantoate. 5,10-Methylenetetrahydrofolate + 3-Methyl-2-oxobutanoic acid + H2O <=> Tetrahydrofolate + 2-Dehydropantoate (R01226, EC 2.1.2.11). Catalysed by 3-methyl-2-oxobutanoate hydroxymethyltransferase: Hhal_0675.
3) 2-Dehydropantoate <=> (R)-Pantoate. Reaction R02472. No gene is listed for this step.
4) New starting compound: L-Aspartate <=> beta-Alanine. L-Aspartate <=> beta-Alanine + CO2 (R00489, EC 4.1.1.11). Catalysed by aspartate 1-decarboxylase: Hhal_0673.
5) (R)-Pantoate + beta-Alanine <=> Pantothenate. ATP + (R)-Pantoate + beta-Alanine <=> AMP + Diphosphate + Pantothenate (R02473, EC 6.3.2.1). Catalysed by pantoate--beta-alanine ligase: Hhal_0674.

[Trehalose biosynthesis, D-glucose-1P => trehalose (module M00565, partly present)]
1) D-Glucose 1-phosphate <=> ADP-glucose. ATP + D-Glucose 1-phosphate <=> Diphosphate + ADP-glucose (R00948, EC 2.7.7.27). Catalysed by glucose-1-phosphate adenylyltransferase: Hhal_1106, Hhal_1864.
2) ADP-glucose <=> Amylose. ADP-glucose + Amylose <=> ADP + Amylose (R02421, EC 2.4.1.21). Catalysed by starch synthase: Hhal_1104.
3) Amylose <=> Starch (R02110, EC 2.4.1.18). Catalysed by 1,4-alpha-glucan branching enzyme: Hhal_1105.
4) Starch <=> Maltodextrin. Reaction R11261. No gene is listed for this step.
5) Maltodextrin <=> 1-alpha-D-[(1->4)-alpha-D-Glucosyl](n-1)-alpha-D-glucopyranoside. Reaction R01824. No gene is listed for this step.
6) 1-alpha-D-[(1->4)-alpha-D-Glucosyl](n-1)-alpha-D-glucopyranoside <=> alpha,alpha-Trehalose. Reaction R11256. No gene is listed for this step.

[Further reactions]
trans,trans-Farnesyl diphosphate <=> Presqualene diphosphate. 2 trans,trans-Farnesyl diphosphate <=> Diphosphate + Presqualene diphosphate (R00702, EC 2.5.1.96). Catalysed by 4,4'-diapophytoene synthase: Hhal_2280.
Acetyl-CoA <=> Acetoacetyl-CoA. 2 Acetyl-CoA <=> CoA + Acetoacetyl-CoA (R00238, EC 2.3.1.9). Catalysed by acetyl-CoA C-acetyltransferase: Hhal_1685.
trans-Anhydromevalonate 5-phosphate <=> Isopentenyl phosphate. trans-Anhydromevalonate 5-phosphate <=> Isopentenyl phosphate + CO2 (R12895, EC 4.1.1.126). Catalysed by flavin prenyltransferase: Hhal_2008.
D-Ribulose 1,5-bisphosphate <=> 2-Phosphoglycolate + 3-Phospho-D-glycerate. D-Ribulose 1,5-bisphosphate + Oxygen <=> 3-Phospho-D-glycerate + 2-Phosphoglycolate (R03140, EC 4.1.1.39). Catalysed by ribulose-bisphosphate carboxylase large chain: Hhal_1046; ribulose-bisphosphate carboxylase small chain: Hhal_1045.
2-Phosphoglycolate <=> Glycolate. 2-Phosphoglycolate + H2O <=> Glycolate + Orthophosphate (R01334, EC 3.1.3.18). Catalysed by phosphoglycolate phosphatase: Hhal_2083.
Glycolate + Oxygen <=> Glyoxylate + Hydrogen peroxide (R00475, EC 1.1.3.15). Catalysed by glycolate dehydrogenase FAD-linked subunit: Hhal_0221; glycolate dehydrogenase FAD-binding subunit: Hhal_0222; glycolate dehydrogenase iron-sulfur subunit: Hhal_0223.
Glycine <=> L-Serine. 5,10-Methylenetetrahydrofolate + Glycine + H2O <=> Tetrahydrofolate + L-Serine (R00945, EC 2.1.2.1). Catalysed by glycine hydroxymethyltransferase: Hhal_0902.
Hydroxypyruvate <=> D-Glycerate. D-Glycerate + NAD+ <=> Hydroxypyruvate + NADH + H+ (R01388, EC 1.1.1.29). Catalysed by glycerate dehydrogenase: Hhal_0010.
Glycine <=> Ammonia. Glycine + Tetrahydrofolate + NAD+ <=> 5,10-Methylenetetrahydrofolate + Ammonia + CO2 + NADH + H+ (R01221, EC 1.4.1.27). Catalysed by glycine cleavage system P protein (glycine dehydrogenase) subunit 1: Hhal_1192; glycine cleavage system P protein (glycine dehydrogenase) subunit 2: Hhal_1194; dihydrolipoyl dehydrogenase: Hhal_0645, Hhal_1035, Hhal_1084; glycine cleavage system T protein (aminomethyltransferase): Hhal_1190; glycine cleavage system H protein: Hhal_1191.
D-Fructose 6-phosphate <=> D-Mannose 6-phosphate. D-Mannose 6-phosphate <=> D-Fructose 6-phosphate (R00772, EC 5.3.1.8). Catalysed by mannose-1-phosphate guanylyltransferase / mannose-6-phosphate isomerase: Hhal_1538.
D-Mannose 6-phosphate <=> D-Mannose 1-phosphate (R01818, EC 5.4.2.8). Catalysed by phosphomannomutase / phosphoglucomutase: Hhal_2297.
D-Mannose 1-phosphate <=> GDP-mannose. GTP + D-Mannose 1-phosphate <=> Diphosphate + GDP-mannose (R00885, EC 2.7.7.13). Catalysed by mannose-1-phosphate guanylyltransferase / mannose-6-phosphate isomerase: Hhal_1538.
Anthraniloyl-CoA <=> 2-Methylquinolin-4-ol. Anthraniloyl-CoA + 2 Malonyl-CoA <=> 2-Methylquinolin-4-ol + 3 CO2 + 3 CoA (R12049, EC 2.3.1.-). Catalysed by acyl carrier protein: Hhal_1232, Hhal_1572.
Indoleglycerol phosphate <=> Indole. Indoleglycerol phosphate <=> Indole + D-Glyceraldehyde 3-phosphate (R02340, EC 4.2.1.20). Catalysed by tryptophan synthase alpha chain: Hhal_1803; tryptophan synthase beta chain: Hhal_1804; tryptophan synthase beta chain: Hhal_1642.
L-Methionine <=> S-Adenosyl-L-methionine. Orthophosphate + Diphosphate + S-Adenosyl-L-methionine <=> ATP + L-Methionine + H2O (R00177, EC 2.5.1.6). Catalysed by S-adenosylmethionine synthetase: Hhal_0919, Hhal_1676.
gamma-Carotene <=> 1'-Hydroxy-gamma-carotene. gamma-Carotene + H2O <=> 1'-Hydroxy-gamma-carotene (R07516, EC 4.2.1.131). Catalysed by carotenoid 1,2-hydratase: Hhal_1615.
1'-Hydroxy-1',2'-dihydro-beta,psi-caroten-4'-one <=> Thiothece-474. 1'-Hydroxy-1',2'-dihydro-beta,psi-caroten-4'-one + S-Adenosyl-L-methionine <=> Thiothece-474 + S-Adenosyl-L-homocysteine (R12753, EC 2.1.1.210). Catalysed by demethylspheroidene O-methyltransferase: Hhal_1612.
Chorismate <=> Prephenate (R01715, EC 5.4.99.5). Catalysed by chorismate mutase / prephenate dehydratase: Hhal_0568.
Prephenate <=> Phenylpyruvate. Prephenate <=> Phenylpyruvate + H2O + CO2 (R01373, EC 4.2.1.51). Catalysed by chorismate mutase / prephenate dehydratase: Hhal_0568.
Phenylpyruvate <=> L-Phenylalanine. L-Phenylalanine + 2-Oxoglutarate <=> Phenylpyruvate + L-Glutamate (R00694, EC 2.6.1.1, 2.6.1.9). Catalysed by aspartate aminotransferase: Hhal_0543; histidinol-phosphate aminotransferase: Hhal_0567, Hhal_2111.
L-Arogenate <=> L-Phenylalanine. L-Arogenate <=> L-Phenylalanine + H2O + CO2 (R00691, EC 4.2.1.51). Catalysed by chorismate mutase / prephenate dehydratase: Hhal_0568.
Presqualene diphosphate <=> 4,4'-Diapophytoene. Presqualene diphosphate <=> 4,4'-Diapophytoene + Diphosphate (R09793, EC 2.5.1.96). Catalysed by 4,4'-diapophytoene synthase: Hhal_2280.
L-Glutamate + L-Cysteine => gamma-L-Glutamyl-L-cysteine. ATP + L-Glutamate + L-Cysteine <=> ADP + Orthophosphate + gamma-L-Glutamyl-L-cysteine (R00894, EC 6.3.2.2). Catalysed by glutamate---cysteine ligase: Hhal_1724.
trans,trans-Farnesyl diphosphate <=> di-trans,poly-cis-Undecaprenyl diphosphate. trans,trans-Farnesyl diphosphate + 8 Isopentenyl diphosphate <=> di-trans,poly-cis-Undecaprenyl diphosphate + 8 Diphosphate (R06447, EC 2.5.1.31). Catalysed by undecaprenyl diphosphate synthase: Hhal_1462.
trans,trans-Farnesyl diphosphate <=> all-trans-Octaprenyl diphosphate. trans,trans-Farnesyl diphosphate + 5 Isopentenyl diphosphate <=> all-trans-Octaprenyl diphosphate + 5 Diphosphate (R09248, EC 2.5.1.90). Catalysed by octaprenyl-diphosphate synthase: Hhal_1849.
Acyl-carrier protein + Malonyl-CoA <=> Malonyl-[acyl-carrier protein]. Malonyl-CoA + Acyl-carrier protein <=> CoA + Malonyl-[acyl-carrier protein] (R01626, EC 2.3.1.39). Catalysed by [acyl-carrier-protein] S-malonyltransferase: Hhal_1234.
Acetyl-CoA <=> Malonyl-CoA. ATP + Acetyl-CoA + HCO3- <=> ADP + Orthophosphate + Malonyl-CoA (R00742, EC 6.4.1.2). Catalysed by acetyl-CoA carboxylase, biotin carboxylase subunit: Hhal_2335; acetyl-CoA carboxylase carboxyl transferase subunit alpha: Hhal_1443; acetyl-CoA carboxylase carboxyl transferase subunit beta: Hhal_1802; acetyl-CoA carboxylase biotin carboxyl carrier protein: Hhal_2336.
Acetate <=> Acetyl-CoA. ATP + Acetate + CoA <=> AMP + Diphosphate + Acetyl-CoA (R00235, EC 6.2.1.1). Catalysed by acetyl-CoA synthetase: Hhal_0180, Hhal_1895.
Malonyl-CoA <=> Dodecanoyl-[acyl-carrier protein]. Malonyl-CoA + Acetyl-CoA <=> Dodecanoyl-[acyl-carrier protein] (R11671). Catalysed by 3-oxoacyl-[acyl-carrier protein] reductase: Hhal_1233; enoyl-[acyl-carrier protein] reductase I: Hhal_0598; [acyl-carrier-protein] S-malonyltransferase: Hhal_1234.
L-Aspartate <=> Oxaloacetate. L-Aspartate + 2-Oxoglutarate <=> Oxaloacetate + L-Glutamate (R00355, EC 2.6.1.1). Catalysed by aspartate aminotransferase: Hhal_0543.
Pyruvate <=> Phosphoenolpyruvate. ATP + Pyruvate + H2O <=> AMP + Phosphoenolpyruvate + Orthophosphate (R00199, EC 2.7.9.2). Catalysed by pyruvate, water dikinase: Hhal_0220.
Pyruvate <=> Phosphoenolpyruvate. ATP + Pyruvate <=> ADP + Phosphoenolpyruvate (R00200, EC 2.7.1.40). Catalysed by pyruvate kinase: Hhal_1040.
Pyruvate <=> Acetyl-CoA. Pyruvate + CoA + NAD+ <=> Acetyl-CoA + CO2 + NADH + H+ (R00209, EC 1.2.1.104). Catalysed by pyruvate dehydrogenase E1 component: Hhal_1037; dihydrolipoyl dehydrogenase: Hhal_0645, Hhal_1035, Hhal_1084; pyruvate dehydrogenase E2 component (dihydrolipoyllysine-residue acetyltransferase): Hhal_1036.
Pyruvate <=> Acetyl-CoA. 2 Reduced ferredoxin + Acetyl-CoA + CO2 + 2 H+ <=> 2 Oxidized ferredoxin + Pyruvate + CoA (R01196, EC 1.2.7.1). Catalysed by pyruvate-ferredoxin/flavodoxin oxidoreductase: Hhal_0066.
Oxaloacetate <=> Phosphoenolpyruvate. GTP + Oxaloacetate <=> GDP + Phosphoenolpyruvate + CO2 (R00431, EC 4.1.1.32). Catalysed by phosphoenolpyruvate carboxykinase (GTP): Hhal_1673.
Oxaloacetate <=> Phosphoenolpyruvate. ITP + Oxaloacetate <=> IDP + Phosphoenolpyruvate + CO2 (R00726, EC 4.1.1.32). Catalysed by phosphoenolpyruvate carboxykinase (GTP): Hhal_1673.
4-Coumarate <=> 4-Hydroxystyrene. 4-Coumarate <=> 4-Hydroxystyrene + CO2 (R02952, EC 4.1.1.102). Catalysed by flavin prenyltransferase: Hhal_2008.
Sinapyl alcohol <=> Syringyl lignin (R03919, EC 1.11.1.21). Catalysed by catalase-peroxidase: Hhal_0547.
L-Tyrosine <=> 3-(4-Hydroxyphenyl)pyruvate. L-Tyrosine + 2-Oxoglutarate <=> 3-(4-Hydroxyphenyl)pyruvate + L-Glutamate (R00734, EC 2.6.1.1, 2.6.1.9). Catalysed by aspartate aminotransferase: Hhal_0543; histidinol-phosphate aminotransferase: Hhal_0567, Hhal_2111.
Coniferyl alcohol <=> Guaiacyl lignin (R02596, EC 1.11.1.21). Catalysed by catalase-peroxidase: Hhal_0547.
4-Coumaryl alcohol <=> p-Hydroxyphenyl lignin (R04007, EC 1.11.1.21). Catalysed by catalase-peroxidase: Hhal_0547.
Geranylgeranyl diphosphate <=> Phytyl diphosphate. Geranylgeranyl diphosphate + 3 H+ + 3 NADPH <=> Phytyl diphosphate + 3 NADP+ (R02063, EC 1.3.1.83). Catalysed by geranylgeranyl diphosphate/geranylgeranyl-bacteriochlorophyllide a reductase: Hhal_1602.
all-trans-Neurosporene <=> Chloroxanthin. all-trans-Neurosporene + H2O <=> Chloroxanthin (R07532, EC 4.2.1.131). Catalysed by carotenoid 1,2-hydratase: Hhal_1615.
Chloroxanthin <=> 3,4-Dihydrospheroidene. Chloroxanthin + S-Adenosyl-L-methionine <=> 3,4-Dihydrospheroidene + S-Adenosyl-L-homocysteine (R07533, EC 2.1.1.210). Catalysed by demethylspheroidene O-methyltransferase: Hhal_1612.
Chloroxanthin <=> Demethylspheroidene (R07534, EC 1.3.99.27). Catalysed by 1-hydroxycarotenoid 3,4-desaturase: Hhal_1614.
Demethylspheroidene <=> Spheroidene. Demethylspheroidene + S-Adenosyl-L-methionine <=> Spheroidene + S-Adenosyl-L-homocysteine (R07535, EC 2.1.1.210). Catalysed by demethylspheroidene O-methyltransferase: Hhal_1612.
Spheroidene <=> Hydroxyspheroidene. Spheroidene + H2O <=> Hydroxyspheroidene (R07536, EC 4.2.1.131). Catalysed by carotenoid 1,2-hydratase: Hhal_1615.
Spheroidenone <=> Hydroxyspheroidenone. Spheroidenone + H2O <=> Hydroxyspheroidenone (R07539, EC 4.2.1.131). Catalysed by carotenoid 1,2-hydratase: Hhal_1615.
Dimethylallyl diphosphate <=> tRNA containing 6-isopentenyladenosine. Dimethylallyl diphosphate + tRNA adenine <=> Diphosphate + tRNA containing 6-isopentenyladenosine (R01122, EC 2.5.1.75). Catalysed by tRNA dimethylallyltransferase: Hhal_0667.
Dimethylallyl diphosphate <=> 1-Hydroxy-2-methyl-2-butenyl 4-diphosphate. Dimethylallyl diphosphate + 2 Oxidized ferredoxin + H2O <=> 1-Hydroxy-2-methyl-2-butenyl 4-diphosphate + 2 Reduced ferredoxin + 2 H+ (R08210, EC 1.17.7.4). Catalysed by 4-hydroxy-3-methylbut-2-en-1-yl diphosphate reductase: Hhal_1834.
Menaquinone <=> Menaquinol. Menaquinone + H+ + NADH <=> Menaquinol + NAD+ (R02964, EC 1.6.5.2). Catalysed by NAD(P)H dehydrogenase (quinone): Hhal_0608, Hhal_0705.
Phylloquinol <=> Phylloquinone. Phylloquinone + NADH + H+ <=> Phylloquinol + NAD+ (R03816, EC 1.6.5.2). Catalysed by NAD(P)H dehydrogenase (quinone): Hhal_0608, Hhal_0705.
2-Oxoglutarate <=> Succinyl-CoA. 2-Oxoglutarate + CoA + NAD+ <=> Succinyl-CoA + CO2 + NADH + H+ (R08549, EC 1.2.1.105). Catalysed by 2-oxoglutarate dehydrogenase E1 component: Hhal_1086; dihydrolipoyl dehydrogenase: Hhal_0645, Hhal_1035, Hhal_1084; 2-oxoglutarate dehydrogenase E2 component (dihydrolipoamide succinyltransferase): Hhal_1085.
L-Glutamate <=> 2-Oxoglutarate. 2 L-Glutamate + NADP+ <=> L-Glutamine + 2-Oxoglutarate + NADPH + H+ (R00114, EC 1.4.1.13). Catalysed by glutamate synthase (NADPH) large chain: Hhal_1056, Hhal_1617; glutamate synthase (NADPH) small chain: Hhal_1057, Hhal_1616.
L-Glutamate <=> L-Glutamyl 5-phosphate. ATP + L-Glutamate <=> ADP + L-Glutamyl 5-phosphate (R00239, EC 2.7.2.11). Catalysed by glutamate 5-kinase: Hhal_1845.
L-Glutamate <=> N-Acetyl-L-glutamate. Acetyl-CoA + L-Glutamate <=> CoA + N-Acetyl-L-glutamate (R00259, EC 2.3.1.1). Catalysed by glutamate N-acetyltransferase / amino-acid N-acetyltransferase: Hhal_2026; amino-acid N-acetyltransferase: Hhal_2046.
N-Acetyl-L-glutamate <=> N-Acetyl-L-glutamate 5-phosphate. ATP + N-Acetyl-L-glutamate <=> ADP + N-Acetyl-L-glutamate 5-phosphate (R02649, EC 2.7.2.8). Catalysed by acetylglutamate kinase: Hhal_2296.
L-Glutamate + L-Aspartate 4-semialdehyde <=> 2-Oxoglutarate + L-2,4-Diaminobutanoate (R06977, EC 2.6.1.76). Catalysed by diaminobutyrate-2-oxoglutarate transaminase: Hhal_1733.
Uroporphyrinogen I <=> Coproporphyrinogen I. Uroporphyrinogen I <=> Coproporphyrinogen I + 4 CO2 (R04972, EC 4.1.1.37). Catalysed by uroporphyrinogen decarboxylase: Hhal_1058.
Protoporphyrin <=> Magnesium protoporphyrin. ATP + Protoporphyrin + Magnesium cation + H2O <=> ADP + Orthophosphate + Magnesium protoporphyrin + 2 H+ (R03877, EC 6.6.1.1). Catalysed by magnesium chelatase subunit H: Hhal_1635; magnesium chelatase subunit D: Hhal_1621; magnesium chelatase subunit I: Hhal_1622.
Magnesium protoporphyrin <=> Magnesium protoporphyrin monomethyl ester. S-Adenosyl-L-methionine + Magnesium protoporphyrin <=> S-Adenosyl-L-homocysteine + Magnesium protoporphyrin monomethyl ester (R04237, EC 2.1.1.11). Catalysed by magnesium-protoporphyrin O-methyltransferase: Hhal_1633.
13(1)-Oxo-magnesium-protoporphyrin IX 13-monomethyl ester <=> Divinylprotochlorophyllide. 13(1)-Oxo-magnesium-protoporphyrin IX 13-monomethyl ester + S-Adenosyl-L-methionine <=> Divinylprotochlorophyllide + 5'-Deoxyadenosine + L-Methionine (R06270, EC 1.21.98.3). Catalysed by anaerobic magnesium-protoporphyrin IX monomethyl ester cyclase: Hhal_1625.
13(1)-Hydroxy-magnesium-protoporphyrin IX 13-monomethyl ester <=> 13(1)-Oxo-magnesium-protoporphyrin IX 13-monomethyl ester. 13(1)-Hydroxy-magnesium-protoporphyrin IX 13-monomethyl ester + S-Adenosyl-L-methionine <=> 13(1)-Oxo-magnesium-protoporphyrin IX 13-monomethyl ester + 5'-Deoxyadenosine + L-Methionine (R06269, EC 1.21.98.3). Catalysed by anaerobic magnesium-protoporphyrin IX monomethyl ester cyclase: Hhal_1625.
Magnesium protoporphyrin monomethyl ester <=> 13(1)-Hydroxy-magnesium-protoporphyrin IX 13-monomethyl ester. Magnesium protoporphyrin monomethyl ester + S-Adenosyl-L-methionine + H2O <=> 13(1)-Hydroxy-magnesium-protoporphyrin IX 13-monomethyl ester + 5'-Deoxyadenosine + L-Methionine (R06268, EC 1.21.98.3). Catalysed by anaerobic magnesium-protoporphyrin IX monomethyl ester cyclase: Hhal_1625.
3-Phospho-D-glycerate <=> 3-Phospho-D-glyceroyl phosphate. ATP + 3-Phospho-D-glycerate <=> ADP + 3-Phospho-D-glyceroyl phosphate (R01512, EC 2.7.2.3). Catalysed by phosphoglycerate kinase: Hhal_1041.
3-Phospho-D-glycerate <=> 3-Phosphonooxypyruvate. 3-Phospho-D-glycerate + NAD+ <=> 3-Phosphonooxypyruvate + NADH + H+ (R01513, EC 1.1.1.95). Catalysed by D-3-phosphoglycerate dehydrogenase / 2-oxoglutarate reductase: Hhal_0569.
L-Serine <=> Pyruvate. L-Serine <=> Pyruvate + Ammonia (R00220, EC 4.3.1.19). Catalysed by threonine dehydratase: Hhal_1177.
L-Serine <=> O-Phospho-L-serine. O-Phospho-L-serine + H2O <=> L-Serine + Orthophosphate (R00582, EC 3.1.3.3). Catalysed by phosphoserine phosphatase: Hhal_1598; phosphoserine / homoserine phosphotransferase: Hhal_1390.
O-Phospho-L-serine <=> 3-Phosphonooxypyruvate. O-Phospho-L-serine + 2-Oxoglutarate <=> 3-Phosphonooxypyruvate + L-Glutamate (R04173, EC 2.6.1.52). Catalysed by phosphoserine aminotransferase: Hhal_0570.
L-Homocysteine <=> L-Methionine. 5-Methyltetrahydrofolate + L-Homocysteine <=> Tetrahydrofolate + L-Methionine (R00946, EC 2.1.1.13). Catalysed by 5-methyltetrahydrofolate--homocysteine methyltransferase: Hhal_2154.
2-(2'-Methylthio)ethylmalic acid <=> 3-(2'-Methylthio)ethylmalic acid (R08620, EC 4.2.1.170). Catalysed by 3-isopropylmalate/(R)-2-methylmalate dehydratase large subunit: Hhal_1812.
2-Oxo-5-methylthiopentanoic acid <=> Homomethionine. 2-Oxo-5-methylthiopentanoic acid + L-Amino acid <=> Homomethionine + 2-Oxo acid (R08622, EC 2.6.1.-). Catalysed by branched-chain amino acid aminotransferase: Hhal_2349.
D-Glycerate <=> 2-Phospho-D-glycerate. D-Glycerate + ATP <=> 2-Phospho-D-glycerate + ADP (R08572, EC 2.7.1.165). Catalysed by glycerate 2-kinase: Hhal_1267.
2-Phospho-D-glycerate <=> Phosphoenolpyruvate. 2-Phospho-D-glycerate <=> Phosphoenolpyruvate + H2O (R00658, EC 4.2.1.11). Catalysed by enolase 1/2/3: Hhal_1437.
